One subsystem of AGORA2 Helicobacter pylori Hp P 30, a genome-scale metabolic model of Helicobacter pylori Hp P 30, version 2.01: 25 reactions and 20 genes.
Reactions are grouped by the subsystem they have in other AGORA2 strains.

- chorismate + L-glutamine => 4-amino-4-deoxychorismate + L-glutamate in the cytoplasm. 4-amino-4-deoxychorismate synthase (EC 2.6.1.85), encoded by 992087.3.649_21.peg or 992087.3.937_22.peg.
- 4-amino-4-deoxychorismate => 4-Aminobenzoate + H+ + Pyruvate in the cytoplasm. 4-aminobenzoate synthase (EC 4.1.3.38), encoded by 992087.3.937_22.peg.
- 2-Amino-4-hydroxy-6-hydroxymethyl-7,8-dihydropteridine + 4-Aminobenzoate => Dihydropteroate + H2O in the cytoplasm. dihydropteroate synthase (EC 2.5.1.15), encoded by AYS07_RS02885 or WP_000636112.1 or WP_000570887.1.
- ATP + Dihydropteroate + L-glutamate => ADP + 7,8-Dihydrofolate + H+ + phosphate in the cytoplasm. dihydrofolate synthase (EC 6.3.2.12), encoded by 992087.3.212_11_19.peg.
- 7,8-Dihydrofolate + NADP+ <=> Folate + NADPH in the cytoplasm. dihydrofolate reductase (EC 1.5.1.3), encoded by AYS07_RS02885.
- 7,8-Dihydrofolate + H+ + NADPH <=> NADP+ + 5,6,7,8-Tetrahydrofolate in the cytoplasm. Dihydrofolate Reductase (EC 1.5.1.3), encoded by 992087.3.595_13.peg.
- 5-formyltetrahydrofolate(2-) + L-glutamate <=> H+ + N-Formyl-L-glutamate + 5,6,7,8-Tetrahydrofolate in the cytoplasm. 5-Formyltetrahydrofolate:L-glutamate N-formiminotransferase, encoded by AYS07_RS02390 or WP_001223484.1.
- ATP + L-glutamate + 5,6,7,8-Tetrahydrofolate => ADP + H+ + phosphate + Tetrahydrofolyl-[Glu](2) in the cytoplasm. TetrahydrofolateL-glutamate gamma-ligase (ADP-forming) (EC 6.3.2.17), encoded by 992087.3.212_11_19.peg.
- 5-Formiminotetrahydrofolate + L-glutamate <=> N-Formimidoyl-L-glutamate + H+ + 5,6,7,8-Tetrahydrofolate in the cytoplasm. Glutamate formiminotransferase (EC 2.1.2.5) @ Glutamate formyltransferase, encoded by AYS07_RS02390 or WP_001223484.1.
- 2-Amino-4-hydroxy-6-hydroxymethyl-7,8-dihydropteridine diphosphate + 4-Aminobenzoate => Dihydropteroate + Diphosphate in the cytoplasm. dihydropteroate synthase (EC 2.5.1.15), encoded by 992087.3.595_13.peg.
- 10-Formyltetrahydrofolate + ATP + 4 L-glutamate => 10-formyltetrahydrofolate-[Glu](5) + ADP + 3 H2O + H+ + phosphate in the cytoplasm. Folylpolyglutamate Synthetase (10Fthf) (EC 6.3.2.17), encoded by AYS07_RS00970 and AYS07_RS00970.
- meso-2,6-Diaminoheptanedioate + H2O + NADP+ <=> H+ + L-2-Amino-6-oxopimelate + NADPH + Ammonium in the cytoplasm. Meso-diaminopimelate D-dehydrogenase (EC 1.4.1.16), encoded by 992087.3.934.peg.
- 7,8-dihydroneopterin 3-triphosphate(4-) + H2O => Dihydroneopterin monophosphate + H+ + Diphosphate in the cytoplasm. Dihydroneopterin triphosphate pyrophosphatase (EC 3.6.1.-), no gene assigned.
- Dihydroneopterin monophosphate + H2O => Dihydroneopterin + phosphate in the cytoplasm. Dihydroneopterin monophosphate dephosphorylase (EC 3.6.1.-), no gene assigned.
- Dihydroneopterin => 2-Amino-4-hydroxy-6-hydroxymethyl-7,8-dihydropteridine + glycolaldehyde in the cytoplasm. dihydroneopterin aldolase (EC 4.1.2.25), encoded by 992087.3.116_7.peg or 992087.3.1411_7.peg.
- 2-Amino-4-hydroxy-6-hydroxymethyl-7,8-dihydropteridine + ATP => 2-Amino-4-hydroxy-6-hydroxymethyl-7,8-dihydropteridine diphosphate + AMP + H+ in the cytoplasm. 2-amino-4-hydroxy-6-hydroxymethyldihydropteridine diphosphokinase (EC 2.7.6.3), encoded by 992087.3.1059.peg.
- 5-formyltetrahydrofolate(2-) + ATP => ADP + 5,10-Methenyltetrahydrofolate + phosphate in the cytoplasm. 5-Formethyltetrahydrofolate Cyclo-Ligase (EC 6.3.3.2), encoded by AYS07_RS06570 or WP_000816584.1.
- H2O + 5,10-Methenyltetrahydrofolate <=> 10-Formyltetrahydrofolate + H+ in the cytoplasm. Methenyltetrahydrofolate Cyclohydrolase (EC 3.5.4.9), encoded by AYS07_RS05660 and AYS07_RS05660.
- 10-Formyltetrahydrofolate + H2O => Formate + H+ + 5,6,7,8-Tetrahydrofolate in the cytoplasm. formyltetrahydrofolate deformylase (EC 3.5.1.10), encoded by WP_001903171.1 or AYS07_RS00140.
- 5,10-Methylenetetrahydrofolate + NADP+ <=> 5,10-Methenyltetrahydrofolate + NADPH in the cytoplasm. Methylenetetrahydrofolate Dehydrogenase (NADP) (EC 1.5.1.5), encoded by AYS07_RS05660 and AYS07_RS05660.
- GTP + H2O => Formamidopyrimidine nucleoside triphosphate in the cytoplasm. GTP 7, 8-8, 9-Dihydrolase (EC 3.5.4.16), encoded by AYS07_RS07510.
- Formamidopyrimidine nucleoside triphosphate + H2O => 2,5-Diaminopyrimidine nucleoside triphosphate + Formate + H+ in the cytoplasm. Formamidopyrimidine Nucleoside Triphosphate 7, 8-8, 9-Dihydrolase (EC 3.5.4.16), encoded by AYS07_RS07510.
- 2,5-Diaminopyrimidine nucleoside triphosphate => 2,5-Diamino-6-(5-triphosphoryl-3,4-trihydroxy-2-oxopentyl)- amino-4-oxopyrimidine in the cytoplasm. GTP 7, 8-8, 9-Dihydrolase (EC 3.5.4.16), encoded by AYS07_RS07510.
- 7,8-dihydroneopterin 3-triphosphate(4-) + H2O => 2,5-Diamino-6-(5-triphosphoryl-3,4-trihydroxy-2-oxopentyl)- amino-4-oxopyrimidine in the cytoplasm. 2-Amino-4-Hydroxy-6- (Erythro-1, 2, 3-Trihydroxypropyl) Dihydropteridine Triphosphate 7, 8-8, 9-Dihydrolase (EC 3.5.4.16), encoded by AYS07_RS07510.
- 5-Methyltetrahydrofolate + NAD+ <=> 2 H+ + 5,10-Methylenetetrahydrofolate + NADH in the cytoplasm. 5-Methyltetrahydrofolate:NAD+ Oxidoreductase / Ec:1.5.1.20, no gene assigned.

Subsystem: Folate metabolism